One subsystem of SRR9205688.asm1 (Gibbons-Lab/2021_microbiome_course_data), a genome-scale metabolic model of an organism or community that the file does not name: 20 reactions and 15 genes.
The model file names no subsystems; reactions are grouped by the subsystem or pathway that their identifiers have in BiGG, VMH, KEGG or MetaCyc, so a group may be only a fragment of its pathway.

1. Dihydroxy-acid dehydratase (2,3-dihydroxy-3-methylbutanoate), EC 4.2.1.9
   (R)-2,3-Dihydroxy-3-methylbutanoate → 3-Methyl-2-oxobutanoate + H2O  (cytosol)
   Genes: k141_60_31

2. 2-isopropylmalate synthase, EC 2.3.3.13
   3-Methyl-2-oxobutanoate + Acetyl-CoA + H2O → 3-Carboxy-3-hydroxy-4-methylpentanoate + CoA + H+  (cytosol)
   Genes: k141_60_35 or k141_60_38

3. 2-isopropylmalate hydratase, EC 4.2.1.33
   2-Isopropylmaleate + H2O ⇌ 3-Carboxy-3-hydroxy-4-methylpentanoate  (cytosol)
   Genes: k141_60_36 or k141_60_37 or (k141_60_36 and k141_60_37)

4. Valine transaminase, EC 2.6.1.42, 2.6.1.6
   2-Oxoglutarate + L-Valine ⇌ 3-Methyl-2-oxobutanoate + L-Glutamate  (cytosol)
   Genes: k141_44_102 or k141_58_52

5. Valine-pyruvate aminotransferase, EC 2.6.1.66
   3-Methyl-2-oxobutanoate + L-Alanine ⇌ Pyruvate + L-Valine  (cytosol)
   Genes: k141_37_69

6. 2-aceto-2-hydroxybutanoate synthase, EC 2.2.1.6
   2-Oxobutanoate + H+ + Pyruvate → (S)-2-Aceto-2-hydroxybutanoate + CO2  (cytosol)
   Genes: k141_60_30

7. Ketol-acid reductoisomerase (2-Acetolactate), EC 1.1.1.86
   (S)-2-Aceto-2-hydroxybutanoate + H+ + NADPH ⇌ (R)-2,3-Dihydroxy-3-methylpentanoate + NADP+  (cytosol)
   Genes: k141_60_28

8. Dihydroxy-acid dehydratase (2,3-dihydroxy-3-methylpentanoate), EC 4.2.1.9
   (R)-2,3-Dihydroxy-3-methylpentanoate → (S)-3-Methyl-2-oxopentanoate + H2O  (cytosol)
   Genes: k141_60_31

9. Isoleucine transaminase, EC 2.6.1.42
   2-Oxoglutarate + L-Isoleucine ⇌ (S)-3-Methyl-2-oxopentanoate + L-Glutamate  (cytosol)
   Genes: k141_58_52

10. Leucine transaminase, EC 2.6.1.42, 2.6.1.6, 2.6.1.67
   2-Oxoglutarate + L-Leucine ⇌ 4-Methyl-2-oxopentanoate + L-Glutamate  (cytosol)
   Genes: k141_58_52

11. Acetolactate synthase, EC 2.2.1.6
   H+ + 2 Pyruvate → (S)-2-Acetolactate + CO2  (cytosol)
   Genes: k141_60_30

12. Ketol-acid reductoisomerase (2,3-dihydroxy-3-methylbutanoate), EC 1.1.1.383, 1.1.1.86
   (R)-2,3-Dihydroxy-3-methylbutanoate + NADP+ ⇌ (S)-2-Acetolactate + H+ + NADPH  (cytosol)
   Genes: k141_60_28

13. IBHH
   2 methylbutyraldehyde + NADH ⇌ H+ + Isobutanol + NAD+  (cytosol)
   Genes: k141_37_139 or k141_46_23

14. 3-isopropylmalate dehydrogenase, EC 1.1.1.85
   3-Carboxy-2-hydroxy-4-methylpentanoate + NAD+ → 3-Carboxy-4-methyl-2-oxopentanoate + H+ + NADH  (cytosol)
   Genes: k141_60_34

15. 2-Oxo-4-methyl-3-carboxypentanoate decarboxylation, EC 1.1.1.85
   3-Carboxy-4-methyl-2-oxopentanoate + H+ → 4-Methyl-2-oxopentanoate + CO2  (cytosol)
   Genes: k141_58_52 or k141_60_34 (can also be spontaneous)

16. 3-isopropylmalate dehydratase, EC 4.2.1.33
   3-Carboxy-2-hydroxy-4-methylpentanoate ⇌ 2-Isopropylmaleate + H2O  (cytosol)
   Genes: k141_60_36 or k141_60_37 or (k141_60_36 and k141_60_37)

17. MB2CFO
   FAD + 2-methylbutanoyl-CoA → Trans-2-Methylbut-2-enoyl-CoA + FADH2 + 4 H+  (cytosol)
   Genes: k141_44_154

18. Methylmalonate semialdehyde dehydrogenase, EC 1.2.1.27
   2-Methyl-3-oxopropanoate + CoA + NAD+ → CO2 + NADH + Propanoyl-CoA  (cytosol)

19. L-threonine deaminase, EC 4.3.1.19
   L-Threonine → 2-Oxobutanoate + Ammonium  (cytosol)
   Genes: k141_37_67 or k141_60_30

20. Isoleucine biosynthesi step i
   2-Oxobutanoate + Hydroxy ethyl Thiamin diphosphate → (S)-2-Aceto-2-hydroxybutanoate + Thiamine diphosphate  (cytosol)
   Genes: k141_60_30

Genes: k141_60_30, k141_60_31, k141_37_139, k141_46_23, k141_58_52, k141_60_34, k141_60_36, k141_60_37, k141_60_35, k141_60_38, k141_60_28, k141_44_154, k141_37_67, k141_44_102, k141_37_69

Subsystem: Valine, leucine, and isoleucine metabolism